bsubtilis (hollowjellyfish0405/GEM-Analysis-gapseq-AlphaGEM-Zebrafish): adenine and adenosine salvage II
Organism: an organism or community that the file does not name
4 reactions and 3 genes.

- PRPP + Adenine → PPi + H+ + AMP in the cytosol. AMP:diphosphate phospho-D-ribosyltransferase (EC 2.4.2.7), encoded by sp_O34443_O34443 or sp_P37472_P37472.
- PRPP + Guanine → PPi + H+ + GMP in the cytosol. GMP:diphosphate 5-phospho-alpha-D-ribosyltransferase (EC 2.4.2.22), encoded by sp_O34443_O34443 or sp_P37472_P37472 or sp_P42085_P42085.
- PRPP + 5-Amino-4-imidazolecarboxyamide → PPi + H+ + AICAR in the cytosol. 1-(5'-Phosphoribosyl)-5-amino-4-imidazolecarboxamide:pyrophosphate phosphoribosyltransferase (EC 2.4.2.7), encoded by sp_O34443_O34443.
- PPi + H+ + AICAR ⇌ PRPP + C04051 in the cytosol. adenine phosphoribosyltransferase (EC 2.4.2.7), encoded by sp_O34443_O34443.